AGORA 1.03 Ruminococcus gnavus ATCC 29149: Pentose phosphate pathway
Organism: Ruminococcus gnavus ATCC 29149
17 reactions and 27 genes.

1. Deoxyribokinase (DRBK), EC 2.7.1.15
   ATP + 2-deoxy-D-ribose => 2-deoxy-D-ribose 5-phosphate(2-) + ADP + H+  (cytosol)
   Genes: (411470.6.peg.1063 and 411470.6.peg.1070 and 411470.6.peg.1860) or 411470.6.peg.1535 or 411470.6.peg.2613

2. 2-Deoxy-D-ribose-5-phosphate acetaldehyde-lyase (DRPAr)
   2-deoxy-D-ribose 5-phosphate(2-) <=> acetaldehyde + Glyceraldehyde 3-phosphate  (cytosol)
   Genes: 411470.6.peg.2224

3. 2-dehydro-3-deoxy-D-gluconate-6-phosphate (EDA_R)
   2-Dehydro-3-deoxy-D-gluconate 6-phosphate <=> Glyceraldehyde 3-phosphate + pyruvate  (cytosol)
   Genes: 411470.6.peg.909

4. Transaldolase (TALA), EC 2.2.1.2
   Glyceraldehyde 3-phosphate + Sedoheptulose 7-phosphate <=> D-Erythrose 4-phosphate + D-Fructose 6-phosphate  (cytosol)
   Genes: 411470.6.peg.2454 or 411470.6.peg.2682

5. Sedoheptulose 1,7-bisphosphate D-glyceraldehyde-3-phosphate-lyase (FBA3), EC 4.1.2, 4.1.2.13
   Sedoheptulose 1,7-bisphosphate <=> Dihydroxyacetone phosphate + D-Erythrose 4-phosphate  (cytosol)
   Genes: 411470.6.peg.1412

6. Transketolase (TKT2), EC 2.2.1.1
   D-Erythrose 4-phosphate + D-xylulose 5-phosphate(2-) <=> D-Fructose 6-phosphate + Glyceraldehyde 3-phosphate  (cytosol)
   Genes: (411470.6.peg.2004 and 411470.6.peg.2005) or (411470.6.peg.2683 and 411470.6.peg.2684)

7. Transketolase (TKT1), EC 2.2.1.1
   alpha-D-Ribose 5-phosphate + D-xylulose 5-phosphate(2-) <=> Glyceraldehyde 3-phosphate + Sedoheptulose 7-phosphate  (cytosol)
   Genes: (411470.6.peg.2004 and 411470.6.peg.2005) or (411470.6.peg.2683 and 411470.6.peg.2684)

8. ATPSedoheptulose 7-phosphate 1-phosphotransferase (PFK_3), EC 2.7.1, 2.7.1.11
   ATP + Sedoheptulose 7-phosphate => ADP + H+ + Sedoheptulose 1,7-bisphosphate  (cytosol)
   Genes: 411470.6.peg.1178 or 411470.6.peg.2540 or 411470.6.peg.2677

9. 2-Deoxy-D-Ribose 1-Phosphate 1, 5-Phosphomutase Ec:5.4.2.7 (r0570)
   2-Deoxy-D-ribose 1-phosphate <=> 2-deoxy-D-ribose 5-phosphate(2-)  (cytosol)
   Genes: 411470.6.peg.2229

10. Phosphopentomutase (PPM), EC 5.4.2, 5.4.2.2, 5.4.2.7
   alpha-D-Ribose 1-phosphate <=> alpha-D-Ribose 5-phosphate  (cytosol)
   Genes: 411470.6.peg.2229

11. Phosphoribosylpyrophosphate Synthetase (PRPPS), EC 2.7.6.1
   ATP + alpha-D-Ribose 5-phosphate <=> AMP + H+ + 5-Phospho-alpha-D-ribose 1-diphosphate  (cytosol)
   Genes: 411470.6.peg.1369 or 411470.6.peg.2495

12. Ribose-5-Phosphate Isomerase (RPI), EC 5.3.1.6
   alpha-D-Ribose 5-phosphate <=> D-ribulose 5-phosphate(2-)  (cytosol)
   Genes: 411470.6.peg.1397

13. Ribulose 5-Phosphate 3-Epimerase (RPE), EC 5.1.3.1
   D-ribulose 5-phosphate(2-) <=> D-xylulose 5-phosphate(2-)  (cytosol)
   Genes: 411470.6.peg.3024

14. Ribokinase (RBK), EC 2.7.1.15
   ATP + D-ribose => ADP + H+ + alpha-D-Ribose 5-phosphate  (cytosol)
   Genes: (411470.6.peg.1063 and 411470.6.peg.1070 and 411470.6.peg.1860) or 411470.6.peg.1535 or 411470.6.peg.2613

15. D-Ribulokinase (RBK_D)
   ATP + D-ribulose => ADP + H+ + D-ribulose 5-phosphate(2-)  (cytosol)
   Genes: 411470.6.peg.97

16. L-ribulokinase (L-ribulose) (RBK_L1), EC 2.7.1.16
   ATP + L-Ribulose => ADP + H+ + L-Ribulose 5-phosphate  (cytosol)
   Genes: 411470.6.peg.97

17. Xylulokinase (XYLK), EC 2.7.1.17
   ATP + D-xylulose => ADP + H+ + D-xylulose 5-phosphate(2-)  (cytosol)
   Genes: 411470.6.peg.1075 or 411470.6.peg.708 or 411470.6.peg.902 or 411470.6.peg.913

Genes: 411470.6.peg.1063, 411470.6.peg.1070, 411470.6.peg.1860, 411470.6.peg.1535, 411470.6.peg.2613, 411470.6.peg.2224, 411470.6.peg.909, 411470.6.peg.1412, 411470.6.peg.1178, 411470.6.peg.2540, 411470.6.peg.2677, 411470.6.peg.2229, 411470.6.peg.1369, 411470.6.peg.2495, 411470.6.peg.97, 411470.6.peg.3024, 411470.6.peg.1397, 411470.6.peg.2454, 411470.6.peg.2682, 411470.6.peg.2004, 411470.6.peg.2005, 411470.6.peg.2683, 411470.6.peg.2684, 411470.6.peg.1075, 411470.6.peg.708, 411470.6.peg.902, 411470.6.peg.913